# Sulfur Metabolism (SMP0441001)

Organism: Escherichia coli O26:H11 str. 11368
Category: Metabolite Pathway / Metabolic

## Summary
The sulfur metabolism pathway starts in three possible ways. The first is the uptake of sulfate through an active transport reaction via a sulfate transport system containing an ATP-binding protein which hydrolyses ATP. Sulfate is converted by the sulfate adenylyltransferase enzymatic complex to adenosine phosphosulfate through the addition of adenine from a molecule of ATP, along with one phosphate group. Adenosine phosphosulfate is further converted to phoaphoadenosine phosphosulfate through an ATP hydrolysis and dehydrogenation reaction by the adenylyl-sulfate kinase. Phoaphoadenosine phosphosulfate is finally dehydrogenated and converted to sulfite by phosphoadenosine phosphosulfate reductase. This reaction requires magnesium, and adenosine 3',5'-diphosphate is the bi-product. A thioredoxin is also oxidized. Sulfite can also be produced from the dehydrogenation of cyanide along with the conversion of thiosulfate to thiocyanate by the thiosulfate sulfurtransferase enzymatic complex. Sulfite next undergoes a series of reactions that lead to the production of pyruvic acid, which is a precursor for pathways such as gluconeogenesis. The first reaction in this series is the conversion of sulfite to hydrogen sulfide through hygrogenation and the deoxygenation of sulfite to form a water molecule. The reaction is catalyzed by the sulfite reductase [NADPH] flavoprotein alpha and beta components. Siroheme, 4Fe-4S, flavin mononucleotide, and FAD function as cofactors or prosthetic groups. Hydrogen sulfide next undergoes dehydrogenation in a reversible reaction to form L-Cysteine and acetic acid, via the cysteine synthase complex and the coenzyme pyridoxal 5'-phosphate. L-Cysteine is dehydrogenated and converted to 2-aminoacrylic acid (a bronsted acid) and hydrogen sulfide(which may be reused) by a larger enzymatic complex composed of cysteine synthase A/B, protein malY, cystathionine-β-lyase, and tryptophanase, along with the coenzyme pyridoxal 5'-phosphate. 2-aminoacrylic acid isomerizes to 2-iminopropanoate, which along with a water molecule and a hydrogen ion is lastly converted to pyruvic acid and ammonium in a spontaneous fashion. The second possible initial starting point for sulfur metabolism is the import of taurine(an alternate sulfur source) into the cytoplasm via the taurine ABC transporter complex. Taurine, oxoglutaric acid, and oxygen are converted to sulfite by the alpha-ketoglutarate-dependent taurine dioxygenase. Carbon dioxide, succinic acid, and aminoacetaldehyde are bi-products of this reaction. Sulfite next enters pyruvic acid synthesis as already described. The third variant of sulfur metabolism starts with the import of an alkyl sulfate into the cytoplasm via an aliphatic sulfonate ABC transporter complex which hydrolyses ATP. The alkyl sulfate is dehydrogenated and along with oxygen is converted to sulfite and an aldehyde by the FMNH2-dependent alkanesulfonate monooxygenase enzyme. Water and flavin mononucleotide(which is used in a subsequent reaction as a prosthetic group) are also produced. Sulfite is next converted to pyruvic acid by the process already described.

## References
PMID 2185135, PMID 1316900, PMID 9278503, PMID 16738553, PMID 1332767, PMID 10506196, PMID 8905232, PMID 8955387, PMID 3045764, PMID 1712397, PMID 9097039, PMID 14672665